A KEGG organism pathway
Organism: Scomber japonicus (chub mackerel) (Eukaryotes > Animals > Fishes > other Teleostei) (part 2 of 14)
Derived from the reference map by orthology, which does not show that the pathway is active here.

[Reaction sequence 5]
Step 3: N,N'-Chitobiosyldiphosphodolichol <=> (GlcNAc)2 (Man)1 (PP-Dol)1. GDP-D-mannose + N,N'-Chitobiosyldiphosphodolichol <=> GDP + G00003 (R05972, EC 2.4.1.142). Catalysed by beta-1,4-mannosyltransferase: alg1 (128378584).
Step 4: (GlcNAc)2 (Man)1 (PP-Dol)1 <=> (GlcNAc)2 (Man)2 (PP-Dol)1. GDP-D-mannose + G00003 <=> GDP + G00004 (R05973, EC 2.4.1.132). Catalysed by alpha-1,3/alpha-1,6-mannosyltransferase: alg2 (128366103).
Step 5: (GlcNAc)2 (Man)2 (PP-Dol)1 <=> (GlcNAc)2 (Man)3 (PP-Dol)1. GDP-D-mannose + G00004 <=> GDP + G00005 (R06238, EC 2.4.1.257). Catalysed by alpha-1,3/alpha-1,6-mannosyltransferase: alg2.
Step 6: (GlcNAc)2 (Man)3 (PP-Dol)1 <=> (GlcNAc)2 (Man)4 (PP-Dol)1. G00005 + GDP-D-mannose <=> G10526 + GDP (R06127, EC 2.4.1.131). Catalysed by alpha-1,2-mannosyltransferase: alg11 (128354142), 128367496.
Step 7: (GlcNAc)2 (Man)4 (PP-Dol)1 <=> (GlcNAc)2 (Man)5 (PP-Dol)1. G10526 + GDP-D-mannose <=> G00006 + GDP (R06128, EC 2.4.1.131). Catalysed by alpha-1,2-mannosyltransferase: alg11, 128367496.
Step 8: (GlcNAc)2 (Man)5 (PP-Dol)1 <=> (GlcNAc)2 (Man)6 (PP-Dol)1. Dolichyl phosphate D-mannose + G00006 <=> Dolichyl phosphate + G10595 (R06258, EC 2.4.1.258). Catalysed by alpha-1,3-mannosyltransferase: alg3 (128369305).
Step 9: (GlcNAc)2 (Man)6 (PP-Dol)1 <=> (GlcNAc)2 (Man)7 (PP-Dol)1. Dolichyl phosphate D-mannose + G10595 <=> Dolichyl phosphate + G10596 (R06259, EC 2.4.1.259). Catalysed by alpha-1,2-mannosyltransferase: alg9 (128371340).
Step 10: (GlcNAc)2 (Man)7 (PP-Dol)1 <=> (GlcNAc)2 (Man)8 (PP-Dol)1. Dolichyl phosphate D-mannose + G10596 <=> Dolichyl phosphate + G10597 (R06260, EC 2.4.1.260). Catalysed by alpha-1,6-mannosyltransferase: alg12 (128385212).
Step 11: (GlcNAc)2 (Man)8 (PP-Dol)1 <=> (GlcNAc)2 (Man)9 (PP-Dol)1. Dolichyl phosphate D-mannose + G10597 <=> Dolichyl phosphate + G00007 (R06261, EC 2.4.1.261). Catalysed by alpha-1,2-mannosyltransferase: alg9.
Step 12: From the substrate of step 1: Dolichyl phosphate <=> Dolichyl beta-D-glucosyl phosphate. UDP-glucose + Dolichyl phosphate <=> UDP + Dolichyl beta-D-glucosyl phosphate (R01005, EC 2.4.1.117). Catalysed by dolichyl-phosphate beta-glucosyltransferase: alg5 (128371112).
Step 13: Dolichyl beta-D-glucosyl phosphate + (GlcNAc)2 (Man)9 (PP-Dol)1 <=> (Glc)1 (GlcNAc)2 (Man)9 (PP-Dol)1. Dolichyl D-glucosyl phosphate + G00007 <=> Dolichyl phosphate + G10598 (R06262, EC 2.4.1.267). Catalysed by alpha-1,3-glucosyltransferase: alg6 (128361694).
Step 14: (Glc)1 (GlcNAc)2 (Man)9 (PP-Dol)1 <=> (Glc)2 (GlcNAc)2 (Man)9 (PP-Dol)1. Dolichyl D-glucosyl phosphate + G10598 <=> Dolichyl phosphate + G10599 (R06263, EC 2.4.1.265). Catalysed by alpha-1,3-glucosyltransferase: alg8 (128371837).
Step 15: (Glc)2 (GlcNAc)2 (Man)9 (PP-Dol)1 <=> (Glc)3 (GlcNAc)2 (Man)9 (PP-Dol)1. Dolichyl D-glucosyl phosphate + G10599 <=> Dolichyl phosphate + G00008 (R06264, EC 2.4.1.256). Catalysed by alpha-1,2-glucosyltransferase: alg10 (128353342).

[Reaction sequence 6]
Step 1: Acetyl-CoA + Oxaloacetate <=> Citrate. Citrate + CoA <=> Acetyl-CoA + H2O + Oxaloacetate (R00351, EC 2.3.3.1). Catalysed by citrate synthase: cs (128357107).
Step 2: Citrate <=> Isocitrate. Citrate <=> cis-Aconitate + H2O (R01325, EC 4.2.1.3). Catalysed by aconitate hydratase: 128379064, aco2 (128380991), aco1 (128383335). Then: Isocitrate <=> cis-Aconitate + H2O (R01900, EC 4.2.1.3). Catalysed by aconitate hydratase: 128379064, aco2, aco1. Alternatively: Citrate <=> Isocitrate (R01324, EC 4.2.1.3). Catalysed by aconitate hydratase: 128379064, aco2, aco1.
Step 3: Isocitrate <=> 2-Oxoglutarate. Isocitrate + NADP+ <=> Oxalosuccinate + NADPH + H+ (R01899, EC 1.1.1.42). Catalysed by isocitrate dehydrogenase: idh2 (128358777), 128358939, idh1 (128367841). Then: Oxalosuccinate <=> 2-Oxoglutarate + CO2 (R00268, EC 1.1.1.42). Catalysed by isocitrate dehydrogenase: idh2, 128358939, idh1. Alternatively: Isocitrate + NADP+ <=> 2-Oxoglutarate + CO2 + NADPH + H+ (R00267, EC 1.1.1.42). Catalysed by isocitrate dehydrogenase: idh2, 128358939, idh1. Alternatively: Isocitrate + NAD+ <=> 2-Oxoglutarate + CO2 + NADH + H+ (R00709, EC 1.1.1.41). Catalysed by isocitrate dehydrogenase (NAD+): idh3b (128355729), 128357427, 128357667, idh3a (128358713), 128359592.
Step 4: 2-Oxoglutarate + Enzyme N6-(lipoyl)lysine => [Dihydrolipoyllysine-residue succinyltransferase] S-succinyldihydrolipoyllysine. 2-Oxoglutarate + Thiamin diphosphate <=> 3-Carboxy-1-hydroxypropyl-ThPP + CO2 (R00621, EC 1.2.4.2). Catalysed by 2-oxoglutarate dehydrogenase E1 component: 128364215, 128365095, ogdhl (128372442), ogdhb (128380118). Then: 3-Carboxy-1-hydroxypropyl-ThPP + Enzyme N6-(lipoyl)lysine <=> [Dihydrolipoyllysine-residue succinyltransferase] S-succinyldihydrolipoyllysine + Thiamin diphosphate (R03316, EC 1.2.4.2). Catalysed by 2-oxoglutarate dehydrogenase E1 component: 128364215, 128365095, ogdhl, ogdhb. Alternatively: 2-Oxoglutarate + Enzyme N6-(lipoyl)lysine <=> [Dihydrolipoyllysine-residue succinyltransferase] S-succinyldihydrolipoyllysine + CO2 (R01700, EC 1.2.4.2). Catalysed by 2-oxoglutarate dehydrogenase E1 component: 128364215, 128365095, ogdhl, ogdhb.
Step 5: [Dihydrolipoyllysine-residue succinyltransferase] S-succinyldihydrolipoyllysine => Succinyl-CoA + Enzyme N6-(dihydrolipoyl)lysine. Succinyl-CoA + Enzyme N6-(dihydrolipoyl)lysine <=> CoA + [Dihydrolipoyllysine-residue succinyltransferase] S-succinyldihydrolipoyllysine (R02570, EC 2.3.1.61). Catalysed by 2-oxoglutarate dehydrogenase E2 component (dihydrolipoamide succinyltransferase): dlst (128375391).
Step 6: Enzyme N6-(dihydrolipoyl)lysine <=> Enzyme N6-(lipoyl)lysine. Enzyme N6-(dihydrolipoyl)lysine + NAD+ <=> Enzyme N6-(lipoyl)lysine + NADH + H+ (R07618, EC 1.8.1.4). Catalysed by dihydrolipoyl dehydrogenase: dldh (128359160).
Step 7: Succinyl-CoA <=> Succinate. GTP + Succinate + CoA <=> GDP + Orthophosphate + Succinyl-CoA (R00432, EC 6.2.1.4). Catalysed by succinyl-CoA synthetase alpha subunit: suclg1 (128372436); succinyl-CoA synthetase beta subunit: suclg2 (128354999), sucla2 (128367497). Alternatively: ITP + Succinate + CoA <=> IDP + Orthophosphate + Succinyl-CoA (R00727, EC 6.2.1.4). Catalysed by succinyl-CoA synthetase alpha subunit: suclg1; succinyl-CoA synthetase beta subunit: suclg2, sucla2.
Step 8: Succinate <=> Fumarate. Quinone + Succinate <=> Hydroquinone + Fumarate (R02164, EC 1.3.5.1). Catalysed by succinate dehydrogenase (ubiquinone) flavoprotein subunit: sdha (128366212); succinate dehydrogenase (ubiquinone) iron-sulfur subunit: sdhb (128356203), 128357216; succinate dehydrogenase (ubiquinone) cytochrome b560 subunit: sdhc (128368865); succinate dehydrogenase (ubiquinone) membrane anchor subunit: sdhdb (128360421).
Step 9: Fumarate <=> (S)-Malate. (S)-Malate <=> Fumarate + H2O (R01082, EC 4.2.1.2). Catalysed by fumarate hydratase, class II: fh (128361380).
Step 10: (S)-Malate <=> Oxaloacetate. (S)-Malate + NAD+ <=> Oxaloacetate + NADH + H+ (R00342, EC 1.1.1.37). Catalysed by malate dehydrogenase: mdh1ab (128372742), 128376897; malate dehydrogenase: mdh2 (128366371).

[Reaction sequence 7]
Step 1: beta-D-Glucose 6-phosphate <=> D-Glucono-1,5-lactone 6-phosphate. beta-D-Glucose 6-phosphate + NADP+ <=> D-Glucono-1,5-lactone 6-phosphate + NADPH + H+ (R02736, EC 1.1.1.363, 1.1.1.49). Catalysed by glucose-6-phosphate 1-dehydrogenase: 128357306, 128357782; hexose-6-phosphate dehydrogenase: h6pd (128354960). Alternatively: beta-D-Glucose 6-phosphate + NAD+ <=> D-Glucono-1,5-lactone 6-phosphate + NADH + H+ (R10907, EC 1.1.1.363). Catalysed by glucose-6-phosphate 1-dehydrogenase: 128357306, 128357782.
Step 2: D-Glucono-1,5-lactone 6-phosphate <=> 6-Phospho-D-gluconate. D-Glucono-1,5-lactone 6-phosphate + H2O <=> 6-Phospho-D-gluconate (R02035, EC 3.1.1.31). Catalysed by 6-phosphogluconolactonase: pgls (128379557); hexose-6-phosphate dehydrogenase: h6pd.
Step 3: 6-Phospho-D-gluconate <=> D-Ribulose 5-phosphate. 6-Phospho-D-gluconate + NADP+ <=> D-Ribulose 5-phosphate + CO2 + NADPH + H+ (R01528, EC 1.1.1.44). Catalysed by 6-phosphogluconate dehydrogenase: pgd (128357420). Alternatively: 6-Phospho-D-gluconate + NAD+ <=> D-Ribulose 5-phosphate + CO2 + NADH + H+ (R10221, EC 1.1.1.343). Catalysed by 6-phosphogluconate dehydrogenase: pgd.
Step 4: D-Ribulose 5-phosphate <=> D-Xylulose 5-phosphate (R01529, EC 5.1.3.1). Catalysed by ribulose-phosphate 3-epimerase: rpe (128368275).
Step 5: From the product of step 3: D-Ribulose 5-phosphate <=> D-Ribose 5-phosphate. D-Ribose 5-phosphate <=> D-Ribulose 5-phosphate (R01056, EC 5.3.1.6). Catalysed by ribose 5-phosphate isomerase A: rpia (128375290).
Step 6: D-Ribose 5-phosphate + D-Xylulose 5-phosphate <=> Sedoheptulose 7-phosphate + D-Glyceraldehyde 3-phosphate. Sedoheptulose 7-phosphate + D-Glyceraldehyde 3-phosphate <=> D-Ribose 5-phosphate + D-Xylulose 5-phosphate (R01641, EC 2.2.1.1). Catalysed by transketolase: 128355485, tktb (128357026), 128357333.
Step 7: Sedoheptulose 7-phosphate + D-Glyceraldehyde 3-phosphate <=> D-Erythrose 4-phosphate + D-Fructose 6-phosphate (R08575, EC 2.2.1.2). Catalysed by transaldolase: taldo1 (128360226).
Step 8: D-Erythrose 4-phosphate + D-Xylulose 5-phosphate <=> D-Fructose 6-phosphate + D-Glyceraldehyde 3-phosphate. D-Fructose 6-phosphate + D-Glyceraldehyde 3-phosphate <=> D-Erythrose 4-phosphate + D-Xylulose 5-phosphate (R01067, EC 2.2.1.1). Catalysed by transketolase: 128355485, tktb, 128357333.
Step 9: D-Fructose 6-phosphate <=> alpha-D-Glucose 6-phosphate. alpha-D-Glucose 6-phosphate <=> D-Fructose 6-phosphate (R13199, EC 5.3.1.9). Catalysed by glucose-6-phosphate isomerase: gpib (128378750).
Step 10: alpha-D-Glucose 6-phosphate <=> beta-D-Glucose 6-phosphate (R02739, EC 5.3.1.9). Catalysed by glucose-6-phosphate isomerase: gpib.

[Reaction sequence 8]
Step 1: alpha-D-Glucose <=> alpha-D-Glucose 6-phosphate. ATP + alpha-D-Glucose <=> ADP + alpha-D-Glucose 6-phosphate (R01786, EC 2.7.1.1, 2.7.1.2). Catalysed by hexokinase: hk1 (128363342), 128363349, hk2 (128364326), 128375345; glucokinase: gck (128365387). Alternatively: alpha-D-Glucose + ADP <=> alpha-D-Glucose 6-phosphate + AMP (R09085, EC 2.7.1.147). Catalysed by ADP-dependent glucokinase: adpgk2 (128356796), adpgk (128358517).
Step 2: alpha-D-Glucose 6-phosphate <=> D-Fructose 6-phosphate. Reaction R13199 (gpib), as in step 9 of reaction sequence 7.
Step 3: D-Fructose 6-phosphate <=> D-Fructose 1,6-bisphosphate. ATP + D-Fructose 6-phosphate <=> ADP + D-Fructose 1,6-bisphosphate (R00756, EC 2.7.1.11). Catalysed by 6-phosphofructokinase 1: pfkmb (128355455), pfkma (128357247), pfkla (128368393), 128369482, pfkpa (128382242).
Step 4: D-Fructose 1,6-bisphosphate <=> Glycerone phosphate + D-Glyceraldehyde 3-phosphate (R01068, EC 4.1.2.13). Catalysed by fructose-bisphosphate aldolase, class I: aldoca (128360195), aldob (128362596), aldocb (128371426), 128379604, aldoab (128381897).
Step 5: Glycerone phosphate <=> D-Glyceraldehyde 3-phosphate. D-Glyceraldehyde 3-phosphate <=> Glycerone phosphate (R01015, EC 5.3.1.1). Catalysed by triosephosphate isomerase (TIM): tpi1b (128365867), tpi1a (128374701).
Step 6: D-Glyceraldehyde 3-phosphate <=> 3-Phospho-D-glyceroyl phosphate. D-Glyceraldehyde 3-phosphate + Orthophosphate + NAD+ <=> 3-Phospho-D-glyceroyl phosphate + NADH + H+ (R01061, EC 1.2.1.12). Catalysed by glyceraldehyde 3-phosphate dehydrogenase (phosphorylating): gapdh (128365856), 128374695; glyceraldehyde-3-phosphate dehydrogenase (phosphorylating), spermatogenic: gapdhs (128365978).
Step 7: 3-Phospho-D-glyceroyl phosphate <=> 3-Phospho-D-glycerate. ATP + 3-Phospho-D-glycerate <=> ADP + 3-Phospho-D-glyceroyl phosphate (R01512, EC 2.7.2.3). Catalysed by phosphoglycerate kinase: pgk1 (128371251).
Step 8: 3-Phospho-D-glycerate <=> 2-Phospho-D-glycerate. 2-Phospho-D-glycerate <=> 3-Phospho-D-glycerate (R01518, EC 5.4.2.11). Catalysed by 2,3-bisphosphoglycerate-dependent phosphoglycerate mutase: pgam1b (128369734), 128373160, pgam2 (128380208); bisphosphoglycerate/phosphoglycerate mutase: bpgm (128358446).
Step 9: 2-Phospho-D-glycerate <=> Phosphoenolpyruvate. 2-Phospho-D-glycerate <=> Phosphoenolpyruvate + H2O (R00658, EC 4.2.1.11). Catalysed by enolase 1/2/3: eno1b (128354941), eno1a (128356983), 128365854, 128374705, eno3 (128384089); enolase 4: eno4 (128372576).
Step 10: Phosphoenolpyruvate <=> Pyruvate. ATP + Pyruvate <=> ADP + Phosphoenolpyruvate (R00200, EC 2.7.1.40). Catalysed by pyruvate kinase: pkma (128356578), pkmb (128359321), pklr (128366468).

[Reaction sequence 9 (genes listed for only part of it)]
Step 1: 5-Phospho-alpha-D-ribose 1-diphosphate + L-Glutamine <=> 5-Phosphoribosylamine. 5-Phosphoribosylamine + Diphosphate + L-Glutamate <=> L-Glutamine + 5-Phospho-alpha-D-ribose 1-diphosphate + H2O (R01072, EC 2.4.2.14). Catalysed by amidophosphoribosyltransferase: ppat (128362115).
Step 2: 5-Phosphoribosylamine <=> 5'-Phosphoribosylglycinamide. ATP + 5-Phosphoribosylamine + Glycine <=> ADP + Orthophosphate + 5'-Phosphoribosylglycinamide (R04144, EC 6.3.4.13). Catalysed by phosphoribosylamine--glycine ligase / phosphoribosylglycinamide formyltransferase / phosphoribosylformylglycinamidine cyclo-ligase: gart (128354124).
Step 3: 5'-Phosphoribosylglycinamide <=> 5'-Phosphoribosyl-N-formylglycinamide. 10-Formyltetrahydrofolate + 5'-Phosphoribosylglycinamide <=> Tetrahydrofolate + 5'-Phosphoribosyl-N-formylglycinamide (R04325, EC 2.1.2.2). Catalysed by phosphoribosylamine--glycine ligase / phosphoribosylglycinamide formyltransferase / phosphoribosylformylglycinamidine cyclo-ligase: gart.
Step 4: 5'-Phosphoribosyl-N-formylglycinamide <=> 2-(Formamido)-N1-(5'-phosphoribosyl)acetamidine. ATP + 5'-Phosphoribosyl-N-formylglycinamide + L-Glutamine + H2O <=> ADP + Orthophosphate + 2-(Formamido)-N1-(5'-phosphoribosyl)acetamidine + L-Glutamate (R04463, EC 6.3.5.3). Catalysed by phosphoribosylformylglycinamidine synthase: pfas (128361264).
Step 5: 2-(Formamido)-N1-(5'-phosphoribosyl)acetamidine <=> Aminoimidazole ribotide. ATP + 2-(Formamido)-N1-(5'-phosphoribosyl)acetamidine <=> ADP + Orthophosphate + Aminoimidazole ribotide (R04208, EC 6.3.3.1). Catalysed by phosphoribosylamine--glycine ligase / phosphoribosylglycinamide formyltransferase / phosphoribosylformylglycinamidine cyclo-ligase: gart.
Step 6: Aminoimidazole ribotide <=> 5-Carboxyamino-1-(5-phospho-D-ribosyl)imidazole. Reaction R07404. No gene is listed for this step.
Step 7: 5-Carboxyamino-1-(5-phospho-D-ribosyl)imidazole <=> 1-(5-Phospho-D-ribosyl)-5-amino-4-imidazolecarboxylate. Reaction R07405. No gene is listed for this step.
- Alternative to steps 6-7: Aminoimidazole ribotide <=> 1-(5-Phospho-D-ribosyl)-5-amino-4-imidazolecarboxylate. 1-(5-Phospho-D-ribosyl)-5-amino-4-imidazolecarboxylate <=> Aminoimidazole ribotide + CO2 (R04209, EC 4.1.1.21). Catalysed by phosphoribosylaminoimidazole carboxylase / phosphoribosylaminoimidazole-succinocarboxamide synthase: paics (128362114).
Step 8: 1-(5-Phospho-D-ribosyl)-5-amino-4-imidazolecarboxylate <=> 1-(5'-Phosphoribosyl)-5-amino-4-(N-succinocarboxamide)-imidazole. ATP + 1-(5-Phospho-D-ribosyl)-5-amino-4-imidazolecarboxylate + L-Aspartate <=> ADP + Orthophosphate + 1-(5'-Phosphoribosyl)-5-amino-4-(N-succinocarboxamide)-imidazole (R04591, EC 6.3.2.6). Catalysed by phosphoribosylaminoimidazole carboxylase / phosphoribosylaminoimidazole-succinocarboxamide synthase: paics.
Step 9: 1-(5'-Phosphoribosyl)-5-amino-4-(N-succinocarboxamide)-imidazole <=> 1-(5'-Phosphoribosyl)-5-amino-4-imidazolecarboxamide. 1-(5'-Phosphoribosyl)-5-amino-4-(N-succinocarboxamide)-imidazole <=> Fumarate + 1-(5'-Phosphoribosyl)-5-amino-4-imidazolecarboxamide (R04559, EC 4.3.2.2). Catalysed by adenylosuccinate lyase: adsl (128378457).
Step 10: 1-(5'-Phosphoribosyl)-5-amino-4-imidazolecarboxamide <=> 1-(5'-Phosphoribosyl)-5-formamido-4-imidazolecarboxamide. 10-Formyltetrahydrofolate + 1-(5'-Phosphoribosyl)-5-amino-4-imidazolecarboxamide <=> Tetrahydrofolate + 1-(5'-Phosphoribosyl)-5-formamido-4-imidazolecarboxamide (R04560, EC 2.1.2.3). Catalysed by phosphoribosylaminoimidazolecarboxamide formyltransferase / IMP cyclohydrolase: atic (128362202).
Step 11: 1-(5'-Phosphoribosyl)-5-formamido-4-imidazolecarboxamide <=> IMP. IMP + H2O <=> 1-(5'-Phosphoribosyl)-5-formamido-4-imidazolecarboxamide (R01127, EC 3.5.4.10). Catalysed by phosphoribosylaminoimidazolecarboxamide formyltransferase / IMP cyclohydrolase: atic.

[Reaction sequence 10]
Step 1: L-Lysine <=> N6-(L-1,3-Dicarboxypropyl)-L-lysine. N6-(L-1,3-Dicarboxypropyl)-L-lysine + NADP+ + H2O <=> L-Lysine + 2-Oxoglutarate + NADPH + H+ (R00716, EC 1.5.1.8). Catalysed by alpha-aminoadipic semialdehyde synthase: aass (128358975).
Step 2: N6-(L-1,3-Dicarboxypropyl)-L-lysine <=> L-2-Aminoadipate 6-semialdehyde. N6-(L-1,3-Dicarboxypropyl)-L-lysine + NAD+ + H2O <=> L-Glutamate + L-2-Aminoadipate 6-semialdehyde + NADH + H+ (R02313, EC 1.5.1.9). Catalysed by alpha-aminoadipic semialdehyde synthase: aass.
Step 3: L-2-Aminoadipate 6-semialdehyde <=> L-2-Aminoadipate. L-2-Aminoadipate 6-semialdehyde + NAD+ + H2O <=> L-2-Aminoadipate + NADH + H+ (R03102, EC 1.2.1.31). Catalysed by aldehyde dehydrogenase family 7 member A1: aldh7a1 (128361575). Alternatively: L-2-Aminoadipate 6-semialdehyde + NADP+ + H2O <=> L-2-Aminoadipate + NADPH + H+ (R03103, EC 1.2.1.31). Catalysed by aldehyde dehydrogenase family 7 member A1: aldh7a1.
Step 4: L-2-Aminoadipate <=> 2-Oxoadipate. L-2-Aminoadipate + 2-Oxoglutarate <=> 2-Oxoadipate + L-Glutamate (R01939, EC 2.6.1.39). Catalysed by kynurenine/2-aminoadipate aminotransferase: aadat (128383943).
Step 5: 2-Oxoadipate + Enzyme N6-(lipoyl)lysine => [Dihydrolipoyllysine-residue succinyltransferase] S-glutaryldihydrolipoyllysine. 2-Oxoadipate + Enzyme N6-(lipoyl)lysine <=> [Dihydrolipoyllysine-residue succinyltransferase] S-glutaryldihydrolipoyllysine + CO2 (R01940, EC 1.2.4.-). Catalysed by 2-oxoadipate dehydrogenase E1 component: dhtkd1 (128358395). Alternatively: 2-Oxoadipate + Thiamin diphosphate <=> 4-Carboxy-1-hydroxybutyryl-ThPP + CO2 (R13166, EC 1.2.4.-). Catalysed by 2-oxoadipate dehydrogenase E1 component: dhtkd1. Then: 4-Carboxy-1-hydroxybutyryl-ThPP + Enzyme N6-(lipoyl)lysine <=> [Dihydrolipoyllysine-residue succinyltransferase] S-glutaryldihydrolipoyllysine + Thiamin diphosphate (R13167, EC 1.2.4.-). Catalysed by 2-oxoadipate dehydrogenase E1 component: dhtkd1.
Step 6: [Dihydrolipoyllysine-residue succinyltransferase] S-glutaryldihydrolipoyllysine => Glutaryl-CoA. Glutaryl-CoA + Enzyme N6-(dihydrolipoyl)lysine <=> CoA + [Dihydrolipoyllysine-residue succinyltransferase] S-glutaryldihydrolipoyllysine (R02571, EC 2.3.1.61). Catalysed by 2-oxoglutarate dehydrogenase E2 component (dihydrolipoamide succinyltransferase): dlst.
- Alternative to steps 5-6: 2-Oxoadipate <=> Glutaryl-CoA. 2-Oxoadipate + CoA + NAD+ <=> Glutaryl-CoA + CO2 + NADH + H+ (R01933, EC 1.2.1.-). Catalysed by dihydrolipoyl dehydrogenase: dldh; 2-oxoglutarate dehydrogenase E2 component (dihydrolipoamide succinyltransferase): dlst; 2-oxoadipate dehydrogenase E1 component: dhtkd1.
Step 7: New starting compound: Enzyme N6-(dihydrolipoyl)lysine <=> Enzyme N6-(lipoyl)lysine. Reaction R07618 (dldh), as in step 6 of reaction sequence 6.
Step 8: From the product of step 6: Glutaryl-CoA <=> Crotonoyl-CoA. Glutaryl-CoA + Electron-transferring flavoprotein <=> Crotonoyl-CoA + Reduced electron-transferring flavoprotein + CO2 (R02488, EC 1.3.8.6). Catalysed by glutaryl-CoA dehydrogenase: gcdha (128373200), 128378760.
Step 9: Crotonoyl-CoA <=> (S)-3-Hydroxybutanoyl-CoA. Reaction R03026 (echs1, ehhadh, hadhab), as in step 26 of reaction sequence 2.
Step 10: (S)-3-Hydroxybutanoyl-CoA <=> Acetoacetyl-CoA. Reaction R01975 (hadh, ehhadh), as in step 27 of reaction sequence 2.

[Reaction sequence 11 (genes listed for only part of it)]
Step 1: L-Methionine <=> S-Adenosyl-L-methionine. Orthophosphate + Diphosphate + S-Adenosyl-L-methionine <=> ATP + L-Methionine + H2O (R00177, EC 2.5.1.6). Catalysed by S-adenosylmethionine synthetase: mat2ab (128365241), mat2b (128371842), mat1a (128372698), mat2aa (128380726), mat2al (128380742), 128381412.
Step 2: S-Adenosyl-L-methionine <=> S-Adenosylmethioninamine. S-Adenosyl-L-methionine + H+ <=> S-Adenosylmethioninamine + CO2 (R00178, EC 4.1.1.50). Catalysed by S-adenosylmethionine decarboxylase: amd1 (128377062).
Step 3: S-Adenosylmethioninamine <=> 5'-Methylthioadenosine. S-Adenosylmethioninamine + Putrescine <=> 5'-Methylthioadenosine + Spermidine (R01920, EC 2.5.1.16). Catalysed by spermidine synthase: srm (128357289).
Step 4: 5'-Methylthioadenosine <=> 5-Methylthio-D-ribose. Reaction R01401. No gene is listed for this step.
Step 5: 5-Methylthio-D-ribose <=> S-Methyl-5-thio-D-ribose 1-phosphate. Reaction R04143. No gene is listed for this step.
- Alternative to steps 4-5: 5'-Methylthioadenosine <=> S-Methyl-5-thio-D-ribose 1-phosphate. 5'-Methylthioadenosine + Orthophosphate <=> Adenine + S-Methyl-5-thio-D-ribose 1-phosphate (R01402, EC 2.4.2.28). Catalysed by 5'-methylthioadenosine phosphorylase: mtap (128378594); purine-nucleoside/S-methyl-5'-thioadenosine phosphorylase / adenosine deaminase: lacc1 (128368010).
Step 6: S-Methyl-5-thio-D-ribose 1-phosphate <=> S-Methyl-5-thio-D-ribulose 1-phosphate (R04420, EC 5.3.1.23). Catalysed by methylthioribose-1-phosphate isomerase: mri1 (128372166).
Step 7: S-Methyl-5-thio-D-ribulose 1-phosphate <=> 2,3-Diketo-5-methylthiopentyl-1-phosphate. S-Methyl-5-thio-D-ribulose 1-phosphate <=> 2,3-Diketo-5-methylthiopentyl-1-phosphate + H2O (R07392, EC 4.2.1.109). Catalysed by methylthioribulose-1-phosphate dehydratase: apip (128356883).
Step 8: 2,3-Diketo-5-methylthiopentyl-1-phosphate <=> 2-Hydroxy-3-keto-5-methylthiopentenyl-1-phosphate. Reaction R07393. No gene is listed for this step.
Step 9: 2-Hydroxy-3-keto-5-methylthiopentenyl-1-phosphate <=> 1,2-Dihydroxy-5-(methylthio)pent-1-en-3-one. Reaction R07394. No gene is listed for this step.
- Alternative to steps 8-9: 2,3-Diketo-5-methylthiopentyl-1-phosphate <=> 1,2-Dihydroxy-5-(methylthio)pent-1-en-3-one. 2,3-Diketo-5-methylthiopentyl-1-phosphate + H2O <=> 1,2-Dihydroxy-5-(methylthio)pent-1-en-3-one + Orthophosphate (R07395, EC 3.1.3.77). Catalysed by enolase-phosphatase E1: enoph1 (128380297).
Step 10: 1,2-Dihydroxy-5-(methylthio)pent-1-en-3-one <=> 4-Methylthio-2-oxobutanoic acid. 1,2-Dihydroxy-5-(methylthio)pent-1-en-3-one + Oxygen <=> 4-Methylthio-2-oxobutanoic acid + Formate (R07364, EC 1.13.11.54). Catalysed by 1,2-dihydroxy-3-keto-5-methylthiopentene dioxygenase: adi1 (128375890).
Step 11: 4-Methylthio-2-oxobutanoic acid <=> L-Methionine. 4-Methylthio-2-oxobutanoic acid + L-Glutamate <=> L-Methionine + 2-Oxoglutarate (R07396, EC 2.6.1.5). Catalysed by tyrosine aminotransferase: tat (128358377).

[Reaction sequence 12]
Step 1: L-Leucine <=> 4-Methyl-2-oxopentanoate. L-Leucine + 2-Oxoglutarate <=> 4-Methyl-2-oxopentanoate + L-Glutamate (R01090, EC 2.6.1.42). Catalysed by branched-chain amino acid aminotransferase: bcat1 (128353069), bcat2 (128378927).
Step 2: 4-Methyl-2-oxopentanoate + Enzyme N6-(lipoyl)lysine => [Dihydrolipoyllysine-residue (2-methylpropanoyl)transferase] S-(3-methylbutanoyl)dihydrolipoyllysine. 4-Methyl-2-oxopentanoate + Thiamin diphosphate <=> 3-Methyl-1-hydroxybutyl-ThPP + CO2 (R07601, EC 1.2.4.4). Catalysed by 2-oxoisovalerate dehydrogenase E1 component subunit alpha: bckdha (128360640); 2-oxoisovalerate dehydrogenase E1 component subunit beta: bckdhb (128367100). Then: 3-Methyl-1-hydroxybutyl-ThPP + Enzyme N6-(lipoyl)lysine <=> [Dihydrolipoyllysine-residue (2-methylpropanoyl)transferase] S-(3-methylbutanoyl)dihydrolipoyllysine + Thiamin diphosphate (R07602, EC 1.2.4.4). Catalysed by 2-oxoisovalerate dehydrogenase E1 component subunit alpha: bckdha; 2-oxoisovalerate dehydrogenase E1 component subunit beta: bckdhb.
Step 3: [Dihydrolipoyllysine-residue (2-methylpropanoyl)transferase] S-(3-methylbutanoyl)dihydrolipoyllysine <=> 3-Methylbutanoyl-CoA + Enzyme N6-(dihydrolipoyl)lysine. 3-Methylbutanoyl-CoA + Enzyme N6-(dihydrolipoyl)lysine <=> CoA + [Dihydrolipoyllysine-residue (2-methylpropanoyl)transferase] S-(3-methylbutanoyl)dihydrolipoyllysine (R04097, EC 2.3.1.168). Catalysed by 2-oxoisovalerate dehydrogenase E2 component (dihydrolipoyl transacylase): dbt (128362390).
Step 4: Enzyme N6-(dihydrolipoyl)lysine <=> Enzyme N6-(lipoyl)lysine. Reaction R07618 (dldh), as in step 6 of reaction sequence 6.
Step 5: From the product of step 3: 3-Methylbutanoyl-CoA <=> 3-Methylcrotonyl-CoA. 3-Methylbutanoyl-CoA + FAD <=> 3-Methylcrotonyl-CoA + FADH2 (R04095, EC 1.3.8.4, 1.3.8.7). Catalysed by acyl-CoA dehydrogenase: acadm; isovaleryl-CoA dehydrogenase: ivd (128375909).
Step 6: 3-Methylcrotonyl-CoA <=> 3-Methylglutaconyl-CoA. ATP + 3-Methylcrotonyl-CoA + HCO3- <=> ADP + Orthophosphate + 3-Methylglutaconyl-CoA (R04138, EC 6.4.1.4). Catalysed by 3-methylcrotonyl-CoA carboxylase alpha subunit: mccc1 (128361801); 3-methylcrotonyl-CoA carboxylase beta subunit: si:ch211-198n5.11 (128362199), mccc2 (128365168).
Step 7: 3-Methylglutaconyl-CoA <=> (S)-3-Hydroxy-3-methylglutaryl-CoA. (S)-3-Hydroxy-3-methylglutaryl-CoA <=> 3-Methylglutaconyl-CoA + H2O (R02085, EC 4.2.1.18). Catalysed by methylglutaconyl-CoA hydratase: auh (128380423).
Step 8: (S)-3-Hydroxy-3-methylglutaryl-CoA <=> Acetoacetate. (S)-3-Hydroxy-3-methylglutaryl-CoA <=> Acetyl-CoA + Acetoacetate (R01360, EC 4.1.3.4). Catalysed by hydroxymethylglutaryl-CoA lyase: hmgcll1 (128373003), hmgcl (128375388).

[Reaction sequence 13]
Step 1: Oxaloacetate <=> Phosphoenolpyruvate. GTP + Oxaloacetate <=> GDP + Phosphoenolpyruvate + CO2 (R00431, EC 4.1.1.32). Catalysed by phosphoenolpyruvate carboxykinase (GTP): pck1 (128355701), pck2 (128382061). Alternatively: ITP + Oxaloacetate <=> IDP + Phosphoenolpyruvate + CO2 (R00726, EC 4.1.1.32). Catalysed by phosphoenolpyruvate carboxykinase (GTP): pck1, pck2.
Step 2: Phosphoenolpyruvate <=> 2-Phospho-D-glycerate. Reaction R00658 (eno1b, eno1a, 128365854, 128374705, eno3, eno4), as in step 9 of reaction sequence 8.
Step 3: 2-Phospho-D-glycerate <=> 3-Phospho-D-glycerate. Reaction R01518 (pgam1b, 128373160, pgam2, bpgm), as in step 8 of reaction sequence 8.
Step 4: 3-Phospho-D-glycerate <=> 3-Phospho-D-glyceroyl phosphate. Reaction R01512 (pgk1), as in step 7 of reaction sequence 8.
Step 5: 3-Phospho-D-glyceroyl phosphate <=> D-Glyceraldehyde 3-phosphate. Reaction R01061 (gapdh, 128374695, gapdhs), as in step 6 of reaction sequence 8.
Step 6: D-Glyceraldehyde 3-phosphate <=> Glycerone phosphate. Reaction R01015 (tpi1b, tpi1a), as in step 5 of reaction sequence 8.
Step 7: Glycerone phosphate + D-Glyceraldehyde 3-phosphate <=> D-Fructose 1,6-bisphosphate. Reaction R01068 (aldoca, aldob, aldocb, 128379604, aldoab), as in step 4 of reaction sequence 8.
Step 8: D-Fructose 1,6-bisphosphate <=> D-Fructose 6-phosphate. D-Fructose 1,6-bisphosphate + H2O <=> D-Fructose 6-phosphate + Orthophosphate (R00762, EC 3.1.3.11). Catalysed by fructose-1,6-bisphosphatase I: fbp1a (128364462), fbp2 (128365382), fbp1b (128380308).

[Reaction sequence 14]
Step 1: UDP-glucose <=> UDP-glucuronate. UDP-glucose + H2O + 2 NAD+ <=> UDP-glucuronate + 2 NADH + 2 H+ (R00286, EC 1.1.1.22). Catalysed by UDPglucose 6-dehydrogenase: ugdh (128371868).
Step 2: UDP-glucuronate <=> beta-D-Glucuronoside. UDP-glucuronate + ROH <=> UDP + beta-D-Glucuronoside (R01383, EC 2.4.1.17). Catalysed by glucuronosyltransferase: 128355659, 128359320, 128359333, 128364547, 128364548, 128364690, 128365427, 128365428, 128365430, 128365431, 128365432, 128365433, 128365434, 128368340, 128369359, 128369360, 128369361, 128369387, ugt5d1 (128371334), 128376997, 128377094, 128377188, 128378347, 128379223, 128381214, ugt5g1 (128383385).
Step 3: beta-D-Glucuronoside <=> D-Glucuronate. H2O + beta-D-Glucuronoside <=> D-Glucuronate + Alcohol (R01478, EC 3.2.1.31). Catalysed by beta-glucuronidase: gusb (128371439); klotho: kl (128371297).
Step 4: D-Glucuronate <=> L-Gulonate. L-Gulonate + NADP+ <=> D-Glucuronate + NADPH + H+ (R01481, EC 1.1.1.2). Catalysed by alcohol dehydrogenase (NADP+): akr1a1b (128361864), akr1a1a (128364750).
Step 5: L-Gulonate <=> 3-Dehydro-L-gulonate. L-Gulonate + NAD+ <=> 3-Dehydro-L-gulonate + NADH + H+ (R02640, EC 1.1.1.45). Catalysed by L-gulonate 3-dehydrogenase: cryl1 (128367834).
Step 6: 3-Dehydro-L-gulonate <=> L-Xylulose. 3-Dehydro-L-gulonate <=> L-Xylulose + CO2 (R01905, EC 4.1.1.34). Catalysed by dehydro-L-gulonate decarboxylase: bkgd (128371186).
Step 7: L-Xylulose <=> Xylitol. Xylitol + NADP+ <=> L-Xylulose + NADPH + H+ (R01904, EC 1.1.1.10). Catalysed by L-xylulose reductase: dcxr (128381028).

The pathway described above: Metabolic pathways - Scomber japonicus (chub mackerel)
KEGG pathway sjo01100
